One subsystem of 192222.6 (emmamglass/PATHGENN), a genome-scale metabolic model of Campylobacter jejuni subsp. jejuni NCTC 11168 = ATCC 700819: 3 reactions and 1 gene.
The model file names no subsystems; reactions are grouped by the subsystem or pathway that their identifiers have in BiGG, VMH, KEGG or MetaCyc, so a group may be only a fragment of its pathway.
The model names genes by KEGG entries, such as xyl:ET495_11770. These are probably homologs, not this organism's own genes.

1. 2-phenyl-1,3-propanediol monocarbamate:NAD+ oxidoreductase, EC 1.1.1.1
   2-Phenyl-1,3-propanediol monocarbamate + NAD <-> 3-Carbamoyl-2-phenylpropionaldehyde + NADH + H+  (cytosol)
   Genes: xyl:ET495_11770

2. 4-hydroxy-5-phenyltetrahydro-1,3-oxazin-2-one:NAD+ oxidoreductase, EC 1.1.1.1
   4-Hydroxy-5-phenyltetrahydro-1,3-oxazin-2-one + NAD -> 5-Phenyl-1,3-oxazinane-2,4-dione + NADH + H+  (cytosol)
   Genes: xyl:ET495_11770

3. alcophosphamide:NAD+ oxidoreductase, EC 1.1.1.1
   Aldophosphamide + NADH + H+ <-> Alcophosphamide + NAD  (cytosol)
   Genes: xyl:ET495_11770

Subsystem: Drug metabolism - cytochrome P450